Pathway: Glyoxylate and dicarboxylate metabolism - Streptococcus thermophilus LMD-9
KEGG pathway ste00630
Organism: Streptococcus thermophilus LMD-9 (Prokaryotes > Bacteria > Bacilli > Streptococcus)
Genes are placed on KEGG's reference pathway by orthology. The organism may not use every step.
Class: Metabolism > Carbohydrate metabolism

[Reactions]
- 2-Phosphoglycolate => Glycolate. 2-Phosphoglycolate + H2O <=> Glycolate + Orthophosphate (R01334, EC 3.1.3.18). Catalysed by phosphoglycolate phosphatase: STER_0956.
- Glycine => L-Serine. 5,10-Methylenetetrahydrofolate + Glycine + H2O <=> Tetrahydrofolate + L-Serine (R00945, EC 2.1.2.1). Catalysed by glycine hydroxymethyltransferase: STER_0796.
- Glycine => Ammonia. Glycine + Tetrahydrofolate + NAD+ <=> 5,10-Methylenetetrahydrofolate + Ammonia + CO2 + NADH + H+ (R01221, EC 1.4.1.27). Catalysed by dihydrolipoyl dehydrogenase: STER_1033.
- Acetyl-CoA + Oxaloacetate <=> Citrate. Citrate + CoA <=> Acetyl-CoA + H2O + Oxaloacetate (R00351, EC 2.3.3.1, 2.3.3.5). Catalysed by citrate synthase: STER_1245.
- Citrate <=> cis-Aconitate. Citrate <=> cis-Aconitate + H2O (R01325, EC 4.2.1.3). Catalysed by aconitate hydratase: STER_1246.
- cis-Aconitate <=> Isocitrate. Isocitrate <=> cis-Aconitate + H2O (R01900, EC 4.2.1.3). Catalysed by aconitate hydratase: STER_1246.
- L-Glutamate => L-Glutamine. ATP + L-Glutamate + Ammonia <=> ADP + Orthophosphate + L-Glutamine (R00253, EC 6.3.1.2). Catalysed by glutamine synthetase: STER_1751.
- D-Glycerate => 2-Phospho-D-glycerate. D-Glycerate + ATP <=> 2-Phospho-D-glycerate + ADP (R08572, EC 2.7.1.165). Catalysed by glycerate 2-kinase: STER_0682.
